KBase model GCF_000612485.1: Phenylalanine metabolism
Organism: Bordetella holmesii ATCC 51541
8 reactions and 14 genes.
The model file names no subsystems; reactions are grouped by the subsystem or pathway that their identifiers have in BiGG, VMH, KEGG or MetaCyc, so a group may be only a fragment of its pathway.

reaction | equation | compartment | EC | gene rule | PMID
rxn01843_c0: 2-phenylacetamide amidohydrolase | H2O + H+ + 2-Phenylacetamide <-> NH3 + PACT | cytosol | 3.5.1.4 | D560_RS14925 | -
rxn02416_c0: 3-(2-hydroxyphenyl)propanoate,NADH2:oxygen oxidoreductase(3-hydroxylating) | NADH + O2 + H+ + Melilotate -> H2O + NAD + 2,3-Dihydroxyphenylpropanoate | cytosol | 1.14.13.4 | D560_RS07705 | -
rxn04750_c0: (S)-3-hydroxyacyl-CoA:NAD+ oxidoreductase | NAD + 4 H+ + (3S)-3-Hydroxyadipyl-CoA <-> NADH + 3-Oxoadipyl-CoA | cytosol | 1.1.1.157, 1.1.1.35 | D560_RS02625 and D560_RS12645 and D560_RS12215 and D560_RS12685 and D560_RS08090 and D560_RS12675 | -
rxn04602_c0: (2E)-3-(3-hydroxyphenyl)prop-2-enoate,NADH:oxygen oxidoreductase (2-hydroxylating) | NADH + O2 + H+ + 3-Coumaric acid -> H2O + NAD + 2,3-dihydroxicinnamic acid | cytosol | 1.14.13.127 | D560_RS07705 | -
rxn01893_c0: 2-oxopent-4-enoate hydratase | H2O + Oxopent-4-enoate -> 4-Hydroxy-2-oxovalerate | cytosol | 4.2.1.80 | D560_RS16115 | -
rxn04601_c0: 3-(3-hydroxyphenyl)propanoate,NADH:oxygen oxidoreductase (2-hydroxylating) | NADH + O2 + H+ + Dihydro-3-coumaric acid -> H2O + NAD + 2,3-Dihydroxyphenylpropanoate | cytosol | 1.14.13.127 | D560_RS07705 | -
rxn00493_c0: L-Phenylalanine:2-oxoglutarate aminotransferase | 2-Oxoglutarate + L-Phenylalanine <-> L-Glutamate + Phenylpyruvate | cytosol | 2.6.1.1, 2.6.1.5, 2.6.1.57 | (D560_RS11195 and D560_RS03090 and D560_RS07160) or D560_RS17815 | -
rxn00999_c0: Phenylpyruvate:oxygen oxidoreductase (hydroxylating,decarboxylating) | O2 + Phenylpyruvate -> CO2 + 2-Hydroxyphenylacetate | cytosol | 1.13.11.27 | D560_RS09685 | -

Genes: D560_RS14925, D560_RS07705, D560_RS09685, D560_RS02625, D560_RS12645, D560_RS12215, D560_RS12685, D560_RS08090, D560_RS12675, D560_RS16115, D560_RS11195, D560_RS03090, D560_RS07160, D560_RS17815